One subsystem of AGORA2 Staphylococcus aureus subsp aureus CIG1214, a genome-scale metabolic model of Staphylococcus aureus subsp aureus CIG1214, version 2.01: 33 reactions and 33 genes.

1. 6-phospho-beta-glucosidase, EC 3.2.1.86
   H2O + Salicin 6-phosphate → 2-(Hydroxymethyl)phenol + D-Glucose 6-phosphate  (cytosol)
   Genes: DH44_RS07905

2. alpha-D-Glucose 6-phosphate ketol-isomerase, EC 5.3.1.9
   D-Glucose 6-phosphate ⇌ beta-D-glucose 6-phosphate  (cytosol)
   Genes: DH44_RS18705

3. beta-D-Glucose 6-phosphate ketol-isomerase, EC 5.3.1.9
   beta-D-glucose 6-phosphate ⇌ D-Fructose 6-phosphate  (cytosol)
   Genes: DH44_RS18705

4. Phosphofructokinase, EC 2.7.1.11
   ATP + D-Fructose 6-phosphate → ADP + D-Fructose 1,6-bisphosphate + H+  (cytosol)
   Genes: 931435.3.2434_22.peg

5. Fructose-Bisphosphate Aldolase, EC 4.1.2.13
   D-Fructose 1,6-bisphosphate ⇌ Dihydroxyacetone phosphate + Glyceraldehyde 3-phosphate  (cytosol)
   Genes: 931435.3.2732_5.peg or 931435.3.438_4.peg

6. Triose-Phosphate Isomerase, EC 5.3.1.1
   Dihydroxyacetone phosphate ⇌ Glyceraldehyde 3-phosphate  (cytosol)
   Genes: 931435.3.1394_45.peg

7. Glyceraldehyde-3-Phosphate Dehydrogenase, EC 1.2.1.12, 1.2.1.59
   Glyceraldehyde 3-phosphate + NAD+ + phosphate ⇌ 3-Phospho-D-glyceroyl phosphate + H+ + NADH  (cytosol)

8. Acylphosphatase, EC 3.6.1.7
   3-Phospho-D-glyceroyl phosphate + H2O → 3-Phospho-D-glycerate + H+ + phosphate  (cytosol)
   Genes: DH44_RS14390

9. Phosphoglycerate Kinase, EC 2.7.2.3
   3-Phospho-D-glycerate + ATP ⇌ 3-Phospho-D-glyceroyl phosphate + ADP  (cytosol)
   Genes: 931435.3.1393_30.peg

10. D-Glyceraldehyde-3-phosphate:NADP+ oxidoreductase(phosphorylating), EC 1.2.1.13, 1.2.1.59
   Glyceraldehyde 3-phosphate + NADP+ + phosphate ⇌ 3-Phospho-D-glyceroyl phosphate + H+ + NADPH  (cytosol)
   Genes: DH44_RS16200

11. Phosphoglycerate Mutase, EC 5.4.2.1, 5.4.2.11, 5.4.2.12
   D-Glycerate 2-phosphate ⇌ 3-Phospho-D-glycerate  (cytosol)
   Genes: 931435.3.1395_34.peg or 931435.3.257_33.peg

12. Fructose-Bisphosphatase, EC 3.1.3.11
   D-Fructose 1,6-bisphosphate + H2O → D-Fructose 6-phosphate + phosphate  (cytosol)
   Genes: 931435.3.348_9.peg

13. Glucose-6-Phosphate Isomerase, EC 5.3.1.9
   D-Glucose 6-phosphate ⇌ D-Fructose 6-phosphate  (cytosol)
   Genes: 931435.3.2847_27.peg

14. Phosphoglucomutase, EC 5.4.2.2, 5.4.2.5, 5.4.2.8
   D-Glucose 1-phosphate ⇌ D-Glucose 6-phosphate  (cytosol)

15. Salicin 6 phosphate glucohydrolase, EC 3.2.1.86
   H2O + Salicin 6-phosphate → 2-(Hydroxymethyl)phenol + beta-D-glucose 6-phosphate  (cytosol)
   Genes: DH44_RS07905

16. Arbutin 6-phosphate glucohydrolase, EC 3.2.1.86
   Arbutin 6-phosphate + H2O → D-Glucose 6-phosphate + Hydroquinone  (cytosol)
   Genes: DH44_RS07905

17. Arbutin 6-phosphate glucohydrolase, EC 3.2.1.86
   Arbutin 6-phosphate + H2O → beta-D-glucose 6-phosphate + Hydroquinone  (cytosol)
   Genes: DH44_RS07905

18. alcohol dehydrogenase (ethanol), EC 1.1.1.1, 1.1.1.71
   Ethanol + NAD+ ⇌ Acetaldehyde + H+ + NADH  (cytosol)
   Genes: DH44_RS07330 or DH44_RS19190 or DH44_RS09840

19. Aldehyde Dehydrogenase (Acetaldehyde, NAD), EC 1.2.1.3, 1.2.1.5
   Acetaldehyde + H2O + NAD+ → Acetate + 2 H+ + NADH  (cytosol)
   Genes: DH44_RS17995 or DH44_RS12225

20. Acetyl Coenzyme A Synthetase, EC 6.2.1.1
   Acetate + ATP + CoA → Acetyl-CoA + AMP + Diphosphate  (cytosol)
   Genes: DH44_RS16455

21. pyruvate dehydrogenase (dihydrolipoamide) reversible, EC 2.3.1.12
   S-Acetyldihydrolipoamide + CoA ⇌ Acetyl-CoA + dihydrolipoamide  (cytosol)
   Genes: DH44_RS11660

22. pyruvate dehydrogenase (dihydrolipoamide dehydrogenase), EC 1.8.1.4
   dihydrolipoamide + NAD+ → H+ + lipoamide + NADH  (cytosol)
   Genes: DH44_RS15325 or DH44_RS11665 or DH44_RS09775

23. Thiamin diphosphate carboxylase
   Acetaldehyde + Thiamine diphosphate ⇌ Hydroxy ethyl Thiamin diphosphate  (cytosol)
   Genes: DH44_RS07520

24. aldehyde dehydrogenase D glyceraldehyde NAD
   D-Glyceraldehyde + H2O + NAD+ → D-glycerate + 2 H+ + NADH  (cytosol)
   Genes: DH44_RS12225 or DH44_RS17995

25. 6-phospho-beta-glucosidase, EC 3.2.1.86
   6-Phospho-beta-D-glucosyl-(1,4)-D-glucose + H2O → D-Glucose 6-phosphate + D-glucose  (cytosol)
   Genes: DH44_RS07905

26. aldose 1-epimerase (glucose), reversible, EC 5.1.3.3
   beta D-glucose ⇌ D-glucose  (cytosol)
   Genes: DH44_RS04620

27. Hexokinase (D-Glucose:ATP), EC 2.7.1.1, 2.7.1.2
   ATP + D-glucose → ADP + D-Glucose 6-phosphate + H+  (cytosol)
   Genes: DH44_RS15470

28. Enolase, EC 4.2.1.11
   D-Glycerate 2-phosphate ⇌ H2O + Phosphoenolpyruvate  (cytosol)
   Genes: 931435.3.1396_3.peg

29. Pyruvate Kinase, EC 2.7.1.40
   ADP + H+ + Phosphoenolpyruvate → ATP + Pyruvate  (cytosol)
   Genes: 931435.3.2433_36.peg

30. L-Lactate Dehydrogenase, EC 1.1.1.27
   L-lactate + NAD+ ⇌ H+ + NADH + Pyruvate  (cytosol)
   Genes: DH44_RS06000 or DH44_RS07760

31. fructose-1-phosphate kinase, EC 2.7.1.56
   ATP + D-Fructose 1-phosphate → ADP + D-Fructose 1,6-bisphosphate + H+  (cytosol)
   Genes: DH44_RS03880 and DH44_RS10500

32. ATPD-glucose 6-phosphotransferase, EC 2.7.1.1
   ATP + beta D-glucose → ADP + beta-D-glucose 6-phosphate + H+  (cytosol)
   Genes: DH44_RS15470

33. Phosphofructokinase, EC 2.7.1.11
   ATP + D-Tagatose 6-phosphate → ADP + H+ + D-Tagatose 1,6-biphosphate  (cytosol)
   Genes: (DH44_RS03880 and DH44_RS10500) or DH44_RS16260

Genes: DH44_RS07905, DH44_RS16455, DH44_RS14390, DH44_RS07330, DH44_RS19190, DH44_RS09840, DH44_RS17995, DH44_RS12225, 931435.3.1396_3.peg, 931435.3.2732_5.peg, 931435.3.438_4.peg, 931435.3.348_9.peg, DH44_RS03880, DH44_RS10500, DH44_RS18705, DH44_RS04620, DH44_RS16200, DH44_RS15470, DH44_RS06000, DH44_RS07760, DH44_RS11660, DH44_RS15325, DH44_RS11665, DH44_RS09775, 931435.3.2434_22.peg, DH44_RS16260, 931435.3.2847_27.peg, 931435.3.1393_30.peg, 931435.3.1395_34.peg, 931435.3.257_33.peg, 931435.3.2433_36.peg, DH44_RS07520, 931435.3.1394_45.peg

Subsystem: Glycolysis/gluconeogenesis